# Cardiolipin Biosynthesis CL(20:2(11Z,14Z)/20:3(11Z,14Z,17Z)/16:1(9Z)/20:2(11Z,14Z)) (SMP0332832)

Organism: Mus musculus
Category: Metabolite Pathway / Metabolic

## Summary
Cardiolipin (CL) is an important component of the inner mitochondrial membrane where it constitutes about 20% of the total lipid composition. It is essential for the optimal function of numerous enzymes that are involved in mitochondrial energy metabolism (Wikipedia). Cardiolipin biosynthesis occurs mainly in the mitochondria, but there also exists an alternative synthesis route for CDP-diacylglycerol that takes place in the endoplasmic reticulum. This second route may supplement this pathway. All membrane-localized enzymes are coloured dark green in the image. First, dihydroxyacetone phosphate (or glycerone phosphate) from glycolysis is used by the cytosolic enzyme glycerol-3-phosphate dehydrogenase [NAD(+)] to synthesize sn-glycerol 3-phosphate. Second, the mitochondrial outer membrane enzyme glycerol-3-phosphate acyltransferase esterifies an acyl-group to the sn-1 position of sn-glycerol 3-phosphate to form 1-acyl-sn-glycerol 3-phosphate (lysophosphatidic acid or LPA). Third, the enzyme 1-acyl-sn-glycerol-3-phosphate acyltransferase converts LPA into phosphatidic acid (PA or 1,2-diacyl-sn-glycerol 3-phosphate) by esterifying an acyl-group to the sn-2 position of the glycerol backbone. PA is then transferred to the inner mitochondrial membrane to continue cardiolipin synthesis. Fourth, magnesium-dependent phosphatidate cytidylyltransferase catalyzes the conversion of PA into CDP-diacylglycerol. Fifth, CDP-diacylglycerol--glycerol-3-phosphate 3-phosphatidyltransferase synthesizes phosphatidylglycerophosphate (PGP). Sixth, phosphatidylglycerophosphatase and protein-tyrosine phosphatase dephosphorylates PGP to form phosphatidylglycerol (PG). Last, cardiolipin synthase catalyzes the synthesis of cardiolipin by transferring a phosphatidyl group from a second CDP-diacylglycerol to PG. It requires a divalent metal cation cofactor.

## References
PMID 3027100, PMID 3755721, PMID 3015943, PMID 1721057, PMID 16682971, PMID 16141072